Path2Models BMID000000140440: genome-scale metabolic model of Helicobacter pylori (strain PeCan4)
Generated automatically from KEGG and MetaCyc with the SuBliMinaL Toolbox for the Path2Models project (PMID 24180668). The file also holds 1212 placeholder transport steps without genes, one for each metabolite, which are not listed.

The model has 1159 reactions, 2364 metabolites and 765 genes. Metabolites by compartment: intracellular 1166, extracellular 1165, biomass 33.
The model assigns no subsystems; reactions are grouped by the KEGG pathway of their KEGG reaction, so a group may be only a fragment of its pathway. Arrows are two-way because the pipeline did not curate directions.

Subsystems (reactions, genes):
- Reactions with no subsystem: 449, 234
- Purine metabolism: 64, 61
- Pyrimidine metabolism: 50, 53
- Fatty acid biosynthesis: 43, 10
- Arginine and proline metabolism: 37, 30
- Glycolysis / Gluconeogenesis: 33, 35
- Amino sugar and nucleotide sugar metabolism: 31, 33
- Cysteine and methionine metabolism: 29, 30
- Phenylalanine, tyrosine and tryptophan biosynthesis: 27, 33
- Aminoacyl-tRNA biosynthesis: 26, 51
- Pyruvate metabolism: 25, 33
- Alanine, aspartate and glutamate metabolism: 24, 27
- Glycine, serine and threonine metabolism: 22, 28
- Glycerophospholipid metabolism: 22, 26
- Folate biosynthesis: 22, 21
- Methane metabolism: 21, 32
- Pentose phosphate pathway: 21, 29
- Pantothenate and CoA biosynthesis: 20, 21
- Lipopolysaccharide biosynthesis: 20, 29
- Citrate cycle (TCA cycle): 19, 20
- Carbon fixation pathways in prokaryotes: 19, 36
- Glyoxylate and dicarboxylate metabolism: 19, 21
- Terpenoid backbone biosynthesis: 17, 21
- Biotin metabolism: 17, 13
- One carbon pool by folate: 16, 9
- Lysine biosynthesis: 16, 21
- Valine, leucine and isoleucine biosynthesis: 16, 5
- Glutathione metabolism: 15, 10
- Carbon fixation in photosynthetic organisms: 14, 21
- Peptidoglycan biosynthesis: 13, 17
- Nicotinate and nicotinamide metabolism: 13, 13
- Porphyrin and chlorophyll metabolism: 13, 23
- Fructose and mannose metabolism: 12, 13
- Thiamine metabolism: 12, 11
- Butanoate metabolism: 11, 12
- Ubiquinone and other terpenoid-quinone biosynthesis: 11, 6
- Riboflavin metabolism: 11, 14
- Nitrogen metabolism: 10, 12
- Valine, leucine and isoleucine degradation: 9, 13
- Propanoate metabolism: 8, 14
- Vitamin B6 metabolism: 8, 7
- Phenylalanine metabolism: 7, 4
- Cyanoamino acid metabolism: 6, 7
- D-Glutamine and D-glutamate metabolism: 6, 12
- Selenocompound metabolism: 6, 6
- Starch and sucrose metabolism: 5, 6
- Galactose metabolism: 5, 6
- Biosynthesis of unsaturated fatty acids: 5, 4
- Benzoate degradation: 5, 3
- Tryptophan metabolism: 5, 6
- Taurine and hypotaurine metabolism: 5, 12
- Styrene degradation: 4, 2
- Glycerolipid metabolism: 4, 8
- Ether lipid metabolism: 4, 1
- Lysine degradation: 3, 2
- Glucosinolate biosynthesis: 3, 2
- beta-Alanine metabolism: 3, 5
- Tyrosine metabolism: 3, 1
- Xylene degradation: 3, 2
- Inositol phosphate metabolism: 2, 2
- Pentose and glucuronate interconversions: 2, 4
- Fatty acid degradation: 2, 1
- Synthesis and degradation of ketone bodies: 2, 3
- Sulfur metabolism: 2, 4
- Tropane, piperidine and pyridine alkaloid biosynthesis: 2, 2
- Dioxin degradation: 2, 1
- Novobiocin biosynthesis: 2, 3
- Isoquinoline alkaloid biosynthesis: 2, 1
- D-Alanine metabolism: 2, 4
- Streptomycin biosynthesis: 2, 2
- Butirosin and neomycin biosynthesis: 2, 3
- Arachidonic acid metabolism: 2, 2
- alpha-Linolenic acid metabolism: 2, 2
- Monoterpenoid biosynthesis: 2, 0
- Fatty acid elongation: 1, 1
- Atrazine degradation: 1, 4
- Benzoxazinoid biosynthesis: 1, 3
- Tetracycline biosynthesis: 1, 4
- Aflatoxin biosynthesis: 1, 4
- Linoleic acid metabolism: 1, 1
- Zeatin biosynthesis: 1, 1
- Biosynthesis of ansamycins: 1, 1
- Phosphonate and phosphinate metabolism: 1, 1
- Aminobenzoate degradation: 1, 1
- Nitrotoluene degradation: 1, 4
- Primary bile acid biosynthesis: 1, 0
- C5-Branched dibasic acid metabolism: 1, 0

Biomass reaction BIOMASS_REACTION: glycine + L-tyrosine zwitterion + L-aspartate(1-) + L-lysinium(1+) + L-threonine zwitterion + L-isoleucine zwitterion + L-leucine zwitterion + L-valine zwitterion + L-argininium(1+) + L-asparagine zwitterion + glutamate(1-) + L-glutamine zwitterion + L-proline + L-histidine zwitterion + L-alanine zwitterion + L-serine + L-cysteine zwitterion + L-methionine zwitterion + L-phenylalanine + L-tryptophan zwitterion + AMP + GMP(3-) + CMP + UMP(2-) + dAMP + dGMP(2-) + dCMP(2-) + dTMP + glycogen + ATP => ADP + phosphate + biomass